Fischerella-sp-NIES-3754 (paromita98/RECONSTRUCTION-OF-GENOME-SCALE-METABOLIC-MODEL): S-adenosyl-L-methionine salvage I
Organism: an organism or community that the file does not name
4 reactions and 3 genes.

- Homocysteine + 5-Methyltetrahydropteroyltri-L-glutamate -> L-Methionine + Tetrahydropteroyltri-L-glutamate in the cytosol. 5-Methyltetrahydropteroyltri-L-glutamate:L-homocysteine S-methyltransferase (EC 2.1.1.14), no gene assigned.
- H2O + ATP + L-Methionine -> PPi + Phosphate + H+ + S-Adenosyl-L-methionine in the cytosol. ATP:L-methionine S-adenosyltransferase (EC 2.5.1.6, 2.4.2.13), encoded by NZ_AP017305_1_192634_193809 or NZ_AP017305_1_5220595_5221809.
- 5-Methyltetrahydropteroyltri-L-glutamate + Selenohomocysteine <-> Tetrahydropteroyltri-L-glutamate + Selenomethionine in the cytosol. 5-methyltetrahydropteroyltri-L-glutamate:L-selenohomocysteine Se-methyltransferase (EC 2.1.1.13), encoded by NZ_AP017305_1_2990956_2994513.
- H2O + ATP + Selenomethionine -> PPi + Phosphate + H+ + Se-Adenosylselenomethionine in the cytosol. ATP:L-selenomethione S-adenosyltransferase (EC 2.5.1.6, 2.4.2.13), encoded by NZ_AP017305_1_192634_193809 or NZ_AP017305_1_5220595_5221809.